Model Exported from COBRA Toolbox (hongzhonglu/yeast_GEM_multi_omics_analysis): Cysteine and methionine metabolism
Organism: Saccharomyces cerevisiae S288C
25 reactions and 28 genes.

reaction | equation | compartment | EC | gene rule | PMID
r_0075: 5'-methylthioadenosine phosphorylase | 5'-S-methyl-5'-thioadenosine + phosphate → adenine + S-methyl-5-thio-alpha-D-ribose 1-phosphate | cytoplasm | - | MEU1 | -
r_0087: 5-methylthioribose-1-phosphate isomerase | S-methyl-5-thio-alpha-D-ribose 1-phosphate ⇌ S-methyl-5-thio-D-ribulose 1-phosphate | cytoplasm | - | MRI1 | -
r_0086: 5-methylthio-5-deoxy-D-ribulose 1-phosphate dehydratase | S-methyl-5-thio-D-ribulose 1-phosphate → 5-(methylsulfanyl)-2,3-dioxopentyl phosphate + H2O | cytoplasm | - | MDE1 | -
r_0013: 2,3-diketo-5-methylthio-1-phosphopentane degradation reaction | 5-(methylsulfanyl)-2,3-dioxopentyl phosphate + 3 H2O → 4-methylthio-2-oxobutanoate + formate + 6 H+ + phosphate | cytoplasm | - | UTR4 and ADI1 | -
r_0026: 2-keto-4-methylthiobutyrate transamination | 4-methylthio-2-oxobutanoate + L-glutamate → 2-oxoglutarate + L-methionine | cytoplasm | - | BAT1 or BAT2 or ARO8 or ARO9 | -
r_4355: 2-aminobutanoate:2-oxoglutarate aminotransferase | 2-oxobutanoate + L-glutamate ⇌ 2-oxoglutarate + 2-aminobutanoate | cytoplasm | - | - | -
r_0726: methionine adenosyltransferase | ATP + H2O + L-methionine → diphosphate + phosphate + S-adenosyl-L-methionine | cytoplasm | - | SAM2 or SAM1 | -
r_0359: diphthine synthase | 2-(3-amino-3-carboxypropyl)-L-histidine + S-adenosyl-L-methionine → 2-[3-carboxy-3-(methylammonio)propyl]-L-histidine + H+ + S-adenosyl-L-homocysteine | cytoplasm | - | DPH5 | -
r_0144: adenosylhomocysteinase | H2O + S-adenosyl-L-homocysteine → adenosine + L-homocysteine | cytoplasm | - | SAH1 | -
r_0085: 5-methyltetrahydropteroyltriglutamate-homocysteine S-methyltransferase | 5-methyltetrahydropteroyltri-L-glutamic acid + L-homocysteine → L-methionine + tetrahydropteroyltri-L-glutamic acid | cytoplasm | - | MET6 | -
r_4202: L-methionine:oxidized-thioredoxin S-oxidoreductase | H2O + L-methionine + TRX1 disulphide ⇌ H+ + TRX1 + L-Methionine S-oxide | cytoplasm | - | YKL069W | -
r_4397: N-Acyl-Aliphatic-L-Amino Acid Amidohydrolase | H2O + N(alpha)-acetyl-L-methionine ⇌ acetate + L-methionine | cytoplasm | - | - | -
r_0544: homocysteine S-methyltransferase | L-homocysteine + S-adenosyl-L-methionine → H+ + L-methionine + S-adenosyl-L-homocysteine | cytoplasm | - | MHT1 or SAM4 | -
r_0727: methionine synthase | 5-methyltetrahydrofolate + L-homocysteine → L-methionine + THF | cytoplasm | - | MET6 | -
r_4249: O3-acetyl-L-serine:hydrogen-sulfide 2-amino-2-carboxyethyltransferase; O3-acetyl-L-serine acetate-lyase (adding hydrogen sulfide) | O-acetyl-L-serine + hydrogen sulfide ⇌ acetate + L-cysteine | cytoplasm | - | MCY1 | -
r_4325: Iron sulfur cluster assembly protein 2, mitochondrial (Iron sulfur cluster scaffold protein 2) | S-sulfanyl-[L-cysteine desulfurase] + [disordered-form [Fe-S] cluster scaffold protein] → S-sulfanyl-[cysteine desulfurase]-[disordered-form scaffold protein] complex | cytoplasm | - | ISU2 or ISU1 | -
r_4374: 3-Sulfino-L-alanine 4-carboxy-lyase | H2O + 3-sulfino-L-alanine → H+ + L-alanine + sulphite | cytoplasm | - | - | -
r_4380: Amino-Acid N-Acetyltransferase | CoA + H+ + N-acetyl-L-cysteine ⇌ acetyl-CoA + L-cysteine | cytoplasm | - | - | -
r_0549: homoserine O-trans-acetylase | acetyl-CoA + L-homoserine → CoA + O-acetyl-L-homoserine | cytoplasm | - | MET2 | -
r_0813: O-acetylhomoserine (thiol)-lyase | hydrogen sulfide + O-acetyl-L-homoserine → acetate + L-homocysteine | cytoplasm | - | MET17 | -
r_0992: serine O-acetyltransferase | acetyl-CoA + L-serine → CoA + O-acetyl-L-serine | cytoplasm | - | ARD1 and NAT1 and NAT5 | -
r_0312: cysteine synthase | hydrogen sulfide + O-acetyl-L-serine → acetate + L-cysteine | cytoplasm | - | MET17 | -
r_0815: O-succinylhomoserine lyase (L-cysteine) | L-cysteine + O-succinyl-L-homoserine ⇌ H+ + L-cystathionine + succinate | cytoplasm | - | HSU1 or YML082W or CYS3 | -
r_0310: cystathionine g-lyase | H2O + L-cystathionine → 2-oxobutanoate + ammonium + L-cysteine | cytoplasm | - | CYS3 | -
r_4411: L-cysteate bisulfite-lyase (deaminating) | H2O + L-cysteate → ammonium + H+ + pyruvate + sulphite | cytoplasm | - | - | -

Genes: UTR4, ADI1, BAT1, BAT2, ARO8, ARO9, MEU1, MET6, MDE1, MRI1, SAH1, CYS3, MET17, DPH5, MHT1, SAM4, MET2, SAM2, SAM1, HSU1, YML082W, ARD1, NAT1, NAT5, YKL069W, MCY1, ISU2, ISU1